AGORA2 Escherichia coli PA2: Tryptophan metabolism
Organism: Escherichia coli PA2
11 reactions and 12 genes.

- 2 Acetyl-CoA <=> Acetoacetyl-CoA + Coenzyme A in the cytosol. Acetyl Coenzyme A C-Acetyltransferase (EC 2.3.1.9), encoded by (ECPA2_RS02875 or ECPA2_RS10140) or (ECPA2_RS07625 or ECPA2_RS10140 or ECPA2_RS02875).
- chorismate + L-glutamine => anthranilate + L-glutamate + proton + Pyruvate in the cytosol. anthranilate synthase (EC 4.1.3.27), encoded by 1005487.3.1834_2_5.peg or 1005487.3.1835_1.peg.
- anthranilate + 5-Phospho-alpha-D-ribose 1-diphosphate => Diphosphate + N-(5-Phospho-D-ribosyl)anthranilate in the cytosol. anthranilate phosphoribosyltransferase (EC 2.4.2.18), encoded by 1005487.3.1834_2_5.peg.
- N-(5-Phospho-D-ribosyl)anthranilate <=> 1-(2-Carboxyphenylamino)-1-deoxy-D-ribulose 5-phosphate in the cytosol. phosphoribosylanthranilate isomerase (EC 5.3.1.24), encoded by 1005487.3.1833_9_6.peg.
- 1-(2-Carboxyphenylamino)-1-deoxy-D-ribulose 5-phosphate + proton => C-(3-Indolyl)-glycerol 3-phosphate + Carbon dioxide + Water in the cytosol. indole-3-glycerol-phosphate synthase (EC 4.1.1.48), encoded by 1005487.3.1833_9_6.peg.
- C-(3-Indolyl)-glycerol 3-phosphate + L-serine => Glyceraldehyde 3-phosphate + Water + L-tryptophan in the cytosol. tryptophan synthase (indoleglycerol phosphate) (EC 4.2.1.20), encoded by 1005487.3.1831_10.peg or 1005487.3.1832_11.peg.
- C-(3-Indolyl)-glycerol 3-phosphate <=> Glyceraldehyde 3-phosphate + Indole in the cytosol. (1S,2R)-1-C-(indol-3-yl)glycerol 3-phosphate (EC 4.2.1.20), encoded by ECPA2_RS15825 and ECPA2_RS15820.
- Indole + L-serine => Water + L-tryptophan in the cytosol. tryptophan synthase (indole) (EC 4.2.1.122, 4.2.1.20), encoded by ECPA2_RS15825 and ECPA2_RS15820.
- O2 + L-tryptophan => Carbon dioxide + Water + Indole-3-acetamide in the cytosol. Tryptophan 2-monooxygenase (EC 1.13.12.3), no gene assigned.
- Water + L-tryptophan => Indole + Ammonium + Pyruvate in the cytosol. Tryptophanase (L-tryptophan) irreversible, no gene assigned.
- chorismate + Ammonium => anthranilate + Water + proton + Pyruvate in the cytosol. anthranilate synthase 2 (EC 4.1.3.27), encoded by ECPA2_RS15810 and ECPA2_RS15805.

Genes: ECPA2_RS02875, ECPA2_RS10140, ECPA2_RS07625, 1005487.3.1834_2_5.peg, 1005487.3.1835_1.peg, ECPA2_RS15810, ECPA2_RS15805, 1005487.3.1833_9_6.peg, 1005487.3.1831_10.peg, 1005487.3.1832_11.peg, ECPA2_RS15825, ECPA2_RS15820